Pathway: Fatty acid metabolism - Aeromonas hydrophila AL06-06
KEGG pathway ahh01212
Organism: Aeromonas hydrophila AL06-06 (Prokaryotes > Bacteria > other Gammaproteobacteria > Aeromonas)
Projected from a reference pathway through KEGG orthologs, so not all of it need apply to this organism.
Only part of this genome's gene assignments is listed here.
Class: Pathway map

[Fatty acid biosynthesis, elongation (module M00083, complete in this genome)]
(1) Acetyl-[acyl-carrier protein] + Malonyl-[acyl-carrier protein] => Acetoacetyl-[acp]. Acetyl-[acyl-carrier protein] + Malonyl-[acyl-carrier protein] <=> Acetoacetyl-[acp] + CO2 + Acyl-carrier protein (R04355, EC 2.3.1.179, 2.3.1.41). Catalysed by 3-oxoacyl-[acyl-carrier-protein] synthase I: RY45_10295, RY45_17445; 3-oxoacyl-[acyl-carrier-protein] synthase II: RY45_11595, RY45_17430.
(2) Acetoacetyl-[acp] => (3R)-3-Hydroxybutanoyl-[acyl-carrier protein]. (3R)-3-Hydroxybutanoyl-[acyl-carrier protein] + NADP+ <=> Acetoacetyl-[acp] + NADPH + H+ (R04533, EC 1.1.1.100). Catalysed by 3-oxoacyl-[acyl-carrier protein] reductase: fabG (RY45_11605), fabG (RY45_12455), fabG (RY45_17435), RY45_21675.
(3) (3R)-3-Hydroxybutanoyl-[acyl-carrier protein] => But-2-enoyl-[acyl-carrier protein]. (3R)-3-Hydroxybutanoyl-[acyl-carrier protein] <=> But-2-enoyl-[acyl-carrier protein] + H2O (R04428, EC 4.2.1.59). Catalysed by 3-hydroxyacyl-[acyl-carrier protein] dehydratase / trans-2-decenoyl-[acyl-carrier protein] isomerase: RY45_11460; 3-hydroxyacyl-[acyl-carrier-protein] dehydratase: RY45_06350.
(4) But-2-enoyl-[acyl-carrier protein] => Butyryl-[acp]. Butyryl-[acp] + NAD+ <=> But-2-enoyl-[acyl-carrier protein] + NADH + H+ (R04429, EC 1.3.1.9). Catalysed by enoyl-[acyl-carrier protein] reductase / trans-2-enoyl-CoA reductase (NAD+): RY45_00250, RY45_13640.
(5) Butyryl-[acp] + Malonyl-[acyl-carrier protein] => 3-Oxohexanoyl-[acp]. Butyryl-[acp] + Malonyl-[acyl-carrier protein] <=> 3-Oxohexanoyl-[acp] + CO2 + Acyl-carrier protein (R04952, EC 2.3.1.179, 2.3.1.41). Catalysed by 3-oxoacyl-[acyl-carrier-protein] synthase I: RY45_10295, RY45_17445; 3-oxoacyl-[acyl-carrier-protein] synthase II: RY45_11595, RY45_17430.
(6) 3-Oxohexanoyl-[acp] => (3R)-3-Hydroxyhexanoyl-[acyl-carrier protein]. (3R)-3-Hydroxyhexanoyl-[acyl-carrier protein] + NADP+ <=> 3-Oxohexanoyl-[acp] + NADPH + H+ (R04953, EC 1.1.1.100). Catalysed by 3-oxoacyl-[acyl-carrier protein] reductase: fabG, RY45_21675.
(7) (3R)-3-Hydroxyhexanoyl-[acyl-carrier protein] => trans-Hex-2-enoyl-[acp]. (3R)-3-Hydroxyhexanoyl-[acyl-carrier protein] <=> trans-Hex-2-enoyl-[acp] + H2O (R04954, EC 4.2.1.59). Catalysed by 3-hydroxyacyl-[acyl-carrier protein] dehydratase / trans-2-decenoyl-[acyl-carrier protein] isomerase: RY45_11460; 3-hydroxyacyl-[acyl-carrier-protein] dehydratase: RY45_06350.
(8) trans-Hex-2-enoyl-[acp] => Hexanoyl-[acp]. Hexanoyl-[acp] + NAD+ <=> trans-Hex-2-enoyl-[acp] + NADH + H+ (R04955, EC 1.3.1.9). Catalysed by enoyl-[acyl-carrier protein] reductase / trans-2-enoyl-CoA reductase (NAD+): RY45_00250, RY45_13640.
(9) Hexanoyl-[acp] + Malonyl-[acyl-carrier protein] => 3-Oxooctanoyl-[acp]. Hexanoyl-[acp] + Malonyl-[acyl-carrier protein] <=> 3-Oxooctanoyl-[acp] + CO2 + Acyl-carrier protein (R04957, EC 2.3.1.179, 2.3.1.41). Catalysed by 3-oxoacyl-[acyl-carrier-protein] synthase I: RY45_10295, RY45_17445; 3-oxoacyl-[acyl-carrier-protein] synthase II: RY45_11595, RY45_17430.
(10) 3-Oxooctanoyl-[acp] => (3R)-3-Hydroxyoctanoyl-[acyl-carrier protein]. (3R)-3-Hydroxyoctanoyl-[acyl-carrier protein] + NADP+ <=> 3-Oxooctanoyl-[acp] + NADPH + H+ (R04536, EC 1.1.1.100). Catalysed by 3-oxoacyl-[acyl-carrier protein] reductase: fabG, RY45_21675.
(11) (3R)-3-Hydroxyoctanoyl-[acyl-carrier protein] => trans-Oct-2-enoyl-[acp]. (3R)-3-Hydroxyoctanoyl-[acyl-carrier protein] <=> trans-Oct-2-enoyl-[acp] + H2O (R04537, EC 4.2.1.59). Catalysed by 3-hydroxyacyl-[acyl-carrier protein] dehydratase / trans-2-decenoyl-[acyl-carrier protein] isomerase: RY45_11460; 3-hydroxyacyl-[acyl-carrier-protein] dehydratase: RY45_06350.
(12) trans-Oct-2-enoyl-[acp] => Octanoyl-[acp]. Octanoyl-[acp] + NAD+ <=> trans-Oct-2-enoyl-[acp] + NADH + H+ (R04958, EC 1.3.1.9). Catalysed by enoyl-[acyl-carrier protein] reductase / trans-2-enoyl-CoA reductase (NAD+): RY45_00250, RY45_13640.
(13) Octanoyl-[acp] + Malonyl-[acyl-carrier protein] => 3-Oxodecanoyl-[acp]. Octanoyl-[acp] + Malonyl-[acyl-carrier protein] <=> 3-Oxodecanoyl-[acp] + CO2 + Acyl-carrier protein (R04960, EC 2.3.1.179, 2.3.1.41). Catalysed by 3-oxoacyl-[acyl-carrier-protein] synthase I: RY45_10295, RY45_17445; 3-oxoacyl-[acyl-carrier-protein] synthase II: RY45_11595, RY45_17430.
(14) 3-Oxodecanoyl-[acp] => (3R)-3-Hydroxydecanoyl-[acyl-carrier protein]. (3R)-3-Hydroxydecanoyl-[acyl-carrier protein] + NADP+ <=> 3-Oxodecanoyl-[acp] + NADPH (R04534, EC 1.1.1.100). Catalysed by 3-oxoacyl-[acyl-carrier protein] reductase: fabG, RY45_21675.
(15) (3R)-3-Hydroxydecanoyl-[acyl-carrier protein] => trans-Dec-2-enoyl-[acp]. (3R)-3-Hydroxydecanoyl-[acyl-carrier protein] <=> trans-Dec-2-enoyl-[acp] + H2O (R04535, EC 4.2.1.59). Catalysed by 3-hydroxyacyl-[acyl-carrier protein] dehydratase / trans-2-decenoyl-[acyl-carrier protein] isomerase: RY45_11460; 3-hydroxyacyl-[acyl-carrier-protein] dehydratase: RY45_06350.
(16) trans-Dec-2-enoyl-[acp] => Decanoyl-[acp]. Decanoyl-[acp] + NAD+ <=> trans-Dec-2-enoyl-[acp] + NADH + H+ (R04961, EC 1.3.1.9). Catalysed by enoyl-[acyl-carrier protein] reductase / trans-2-enoyl-CoA reductase (NAD+): RY45_00250, RY45_13640.
(17) Decanoyl-[acp] + Malonyl-[acyl-carrier protein] => 3-Oxododecanoyl-[acp]. Decanoyl-[acp] + Malonyl-[acyl-carrier protein] <=> 3-Oxododecanoyl-[acp] + CO2 + Acyl-carrier protein (R04963, EC 2.3.1.179, 2.3.1.41). Catalysed by 3-oxoacyl-[acyl-carrier-protein] synthase I: RY45_10295, RY45_17445; 3-oxoacyl-[acyl-carrier-protein] synthase II: RY45_11595, RY45_17430.
(18) 3-Oxododecanoyl-[acp] => (3R)-3-Hydroxydodecanoyl-[acyl-carrier protein]. (3R)-3-Hydroxydodecanoyl-[acyl-carrier protein] + NADP+ <=> 3-Oxododecanoyl-[acp] + NADPH + H+ (R04964, EC 1.1.1.100). Catalysed by 3-oxoacyl-[acyl-carrier protein] reductase: fabG, RY45_21675.
(19) (3R)-3-Hydroxydodecanoyl-[acyl-carrier protein] => trans-Dodec-2-enoyl-[acp]. (3R)-3-Hydroxydodecanoyl-[acyl-carrier protein] <=> trans-Dodec-2-enoyl-[acp] + H2O (R04965, EC 4.2.1.59). Catalysed by 3-hydroxyacyl-[acyl-carrier protein] dehydratase / trans-2-decenoyl-[acyl-carrier protein] isomerase: RY45_11460; 3-hydroxyacyl-[acyl-carrier-protein] dehydratase: RY45_06350.
(20) trans-Dodec-2-enoyl-[acp] => Dodecanoyl-[acyl-carrier protein]. Dodecanoyl-[acyl-carrier protein] + NAD+ <=> trans-Dodec-2-enoyl-[acp] + NADH + H+ (R04724, EC 1.3.1.9). Catalysed by enoyl-[acyl-carrier protein] reductase / trans-2-enoyl-CoA reductase (NAD+): RY45_00250, RY45_13640.
(21) Dodecanoyl-[acyl-carrier protein] + Malonyl-[acyl-carrier protein] => 3-Oxotetradecanoyl-[acp]. Dodecanoyl-[acyl-carrier protein] + Malonyl-[acyl-carrier protein] <=> 3-Oxotetradecanoyl-[acp] + CO2 + Acyl-carrier protein (R04726, EC 2.3.1.179, 2.3.1.41). Catalysed by 3-oxoacyl-[acyl-carrier-protein] synthase I: RY45_10295, RY45_17445; 3-oxoacyl-[acyl-carrier-protein] synthase II: RY45_11595, RY45_17430.
(22) 3-Oxotetradecanoyl-[acp] => (3R)-3-Hydroxytetradecanoyl-[acyl-carrier protein]. (3R)-3-Hydroxytetradecanoyl-[acyl-carrier protein] + NADP+ <=> 3-Oxotetradecanoyl-[acp] + NADPH + H+ (R04566, EC 1.1.1.100). Catalysed by 3-oxoacyl-[acyl-carrier protein] reductase: fabG, RY45_21675.
(23) (3R)-3-Hydroxytetradecanoyl-[acyl-carrier protein] => trans-Tetradec-2-enoyl-[acp]. (3R)-3-Hydroxytetradecanoyl-[acyl-carrier protein] <=> trans-Tetradec-2-enoyl-[acp] + H2O (R04568, EC 4.2.1.59). Catalysed by 3-hydroxyacyl-[acyl-carrier protein] dehydratase / trans-2-decenoyl-[acyl-carrier protein] isomerase: RY45_11460; 3-hydroxyacyl-[acyl-carrier-protein] dehydratase: RY45_06350.
(24) trans-Tetradec-2-enoyl-[acp] => Tetradecanoyl-[acp]. Tetradecanoyl-[acp] + NAD+ <=> trans-Tetradec-2-enoyl-[acp] + NADH + H+ (R04966, EC 1.3.1.9). Catalysed by enoyl-[acyl-carrier protein] reductase / trans-2-enoyl-CoA reductase (NAD+): RY45_00250, RY45_13640.
(25) Tetradecanoyl-[acp] + Malonyl-[acyl-carrier protein] => 3-Oxohexadecanoyl-[acp]. Tetradecanoyl-[acp] + Malonyl-[acyl-carrier protein] <=> 3-Oxohexadecanoyl-[acp] + CO2 + Acyl-carrier protein (R04968, EC 2.3.1.179, 2.3.1.41). Catalysed by 3-oxoacyl-[acyl-carrier-protein] synthase I: RY45_10295, RY45_17445; 3-oxoacyl-[acyl-carrier-protein] synthase II: RY45_11595, RY45_17430.
(26) 3-Oxohexadecanoyl-[acp] => (3R)-3-Hydroxypalmitoyl-[acyl-carrier protein]. (3R)-3-Hydroxypalmitoyl-[acyl-carrier protein] + NADP+ <=> 3-Oxohexadecanoyl-[acp] + NADPH + H+ (R04543, EC 1.1.1.100). Catalysed by 3-oxoacyl-[acyl-carrier protein] reductase: fabG, RY45_21675.
(27) (3R)-3-Hydroxypalmitoyl-[acyl-carrier protein] => trans-Hexadec-2-enoyl-[acp]. (3R)-3-Hydroxypalmitoyl-[acyl-carrier protein] <=> trans-Hexadec-2-enoyl-[acp] + H2O (R04544, EC 4.2.1.59). Catalysed by 3-hydroxyacyl-[acyl-carrier protein] dehydratase / trans-2-decenoyl-[acyl-carrier protein] isomerase: RY45_11460; 3-hydroxyacyl-[acyl-carrier-protein] dehydratase: RY45_06350.
(28) trans-Hexadec-2-enoyl-[acp] => Hexadecanoyl-[acp]. Hexadecanoyl-[acp] + NAD+ <=> trans-Hexadec-2-enoyl-[acp] + NADH + H+ (R04969, EC 1.3.1.9). Catalysed by enoyl-[acyl-carrier protein] reductase / trans-2-enoyl-CoA reductase (NAD+): RY45_00250, RY45_13640.

[beta-Oxidation (module M00087, complete in this genome)]
(1) Palmitoyl-CoA => trans-Hexadec-2-enoyl-CoA. Reaction R01279.
(2) trans-Hexadec-2-enoyl-CoA <=> (S)-3-Hydroxyhexadecanoyl-CoA. (S)-3-Hydroxyhexadecanoyl-CoA <=> trans-Hexadec-2-enoyl-CoA + H2O (R04738, EC 4.2.1.17). Catalysed by 3-hydroxyacyl-CoA dehydrogenase / enoyl-CoA hydratase / 3-hydroxybutyryl-CoA epimerase: fadJ (RY45_12060); 3-hydroxyacyl-CoA dehydrogenase / enoyl-CoA hydratase / 3-hydroxybutyryl-CoA epimerase / enoyl-CoA isomerase: fadB (RY45_00990).
(3) (S)-3-Hydroxyhexadecanoyl-CoA <=> 3-Oxopalmitoyl-CoA. (S)-3-Hydroxyhexadecanoyl-CoA + NAD+ <=> 3-Oxopalmitoyl-CoA + NADH + H+ (R04737, EC 1.1.1.35). Catalysed by 3-hydroxyacyl-CoA dehydrogenase / enoyl-CoA hydratase / 3-hydroxybutyryl-CoA epimerase: fadJ; 3-hydroxyacyl-CoA dehydrogenase / enoyl-CoA hydratase / 3-hydroxybutyryl-CoA epimerase / enoyl-CoA isomerase: fadB.
(4) 3-Oxopalmitoyl-CoA <=> Tetradecanoyl-CoA + Acetyl-CoA. Tetradecanoyl-CoA + Acetyl-CoA <=> CoA + 3-Oxopalmitoyl-CoA (R03991, EC 2.3.1.16). Catalysed by acetyl-CoA acyltransferase: fadA (RY45_00985), RY45_12065.
(5) Tetradecanoyl-CoA => trans-Tetradec-2-enoyl-CoA. Reaction R03990.
(6) trans-Tetradec-2-enoyl-CoA <=> (S)-3-Hydroxytetradecanoyl-CoA. (S)-3-Hydroxytetradecanoyl-CoA <=> trans-Tetradec-2-enoyl-CoA + H2O (R04740, EC 4.2.1.17). Catalysed by 3-hydroxyacyl-CoA dehydrogenase / enoyl-CoA hydratase / 3-hydroxybutyryl-CoA epimerase: fadJ; 3-hydroxyacyl-CoA dehydrogenase / enoyl-CoA hydratase / 3-hydroxybutyryl-CoA epimerase / enoyl-CoA isomerase: fadB.
(7) (S)-3-Hydroxytetradecanoyl-CoA <=> 3-Oxotetradecanoyl-CoA. (S)-3-Hydroxytetradecanoyl-CoA + NAD+ <=> 3-Oxotetradecanoyl-CoA + NADH (R04739, EC 1.1.1.35). Catalysed by 3-hydroxyacyl-CoA dehydrogenase / enoyl-CoA hydratase / 3-hydroxybutyryl-CoA epimerase: fadJ; 3-hydroxyacyl-CoA dehydrogenase / enoyl-CoA hydratase / 3-hydroxybutyryl-CoA epimerase / enoyl-CoA isomerase: fadB.
(8) 3-Oxotetradecanoyl-CoA <=> Lauroyl-CoA + Acetyl-CoA. Lauroyl-CoA + Acetyl-CoA <=> CoA + 3-Oxotetradecanoyl-CoA (R03858, EC 2.3.1.16). Catalysed by acetyl-CoA acyltransferase: fadA, RY45_12065.
(9) Lauroyl-CoA => 2-trans-Dodecenoyl-CoA. Reaction R03857.
(10) 2-trans-Dodecenoyl-CoA <=> (S)-3-Hydroxydodecanoyl-CoA. (S)-3-Hydroxydodecanoyl-CoA <=> 2-trans-Dodecenoyl-CoA + H2O (R04170, EC 4.2.1.17). Catalysed by 3-hydroxyacyl-CoA dehydrogenase / enoyl-CoA hydratase / 3-hydroxybutyryl-CoA epimerase: fadJ; 3-hydroxyacyl-CoA dehydrogenase / enoyl-CoA hydratase / 3-hydroxybutyryl-CoA epimerase / enoyl-CoA isomerase: fadB.
(11) (S)-3-Hydroxydodecanoyl-CoA <=> 3-Oxododecanoyl-CoA. (S)-3-Hydroxydodecanoyl-CoA + NAD+ <=> 3-Oxododecanoyl-CoA + NADH + H+ (R04741, EC 1.1.1.35). Catalysed by 3-hydroxyacyl-CoA dehydrogenase / enoyl-CoA hydratase / 3-hydroxybutyryl-CoA epimerase: fadJ; 3-hydroxyacyl-CoA dehydrogenase / enoyl-CoA hydratase / 3-hydroxybutyryl-CoA epimerase / enoyl-CoA isomerase: fadB.
(12) 3-Oxododecanoyl-CoA <=> Decanoyl-CoA + Acetyl-CoA. Decanoyl-CoA + Acetyl-CoA <=> CoA + 3-Oxododecanoyl-CoA (R04742, EC 2.3.1.16). Catalysed by acetyl-CoA acyltransferase: fadA, RY45_12065.
(13) Decanoyl-CoA => trans-Dec-2-enoyl-CoA. Reaction R04754.
(14) trans-Dec-2-enoyl-CoA <=> (S)-Hydroxydecanoyl-CoA. (S)-Hydroxydecanoyl-CoA <=> trans-Dec-2-enoyl-CoA + H2O (R04744, EC 4.2.1.17). Catalysed by 3-hydroxyacyl-CoA dehydrogenase / enoyl-CoA hydratase / 3-hydroxybutyryl-CoA epimerase: fadJ; 3-hydroxyacyl-CoA dehydrogenase / enoyl-CoA hydratase / 3-hydroxybutyryl-CoA epimerase / enoyl-CoA isomerase: fadB.
(15) (S)-Hydroxydecanoyl-CoA <=> 3-Oxodecanoyl-CoA. Reaction R04743.
(16) 3-Oxodecanoyl-CoA <=> Octanoyl-CoA + Acetyl-CoA. Octanoyl-CoA + Acetyl-CoA <=> CoA + 3-Oxodecanoyl-CoA (R03778, EC 2.3.1.16). Catalysed by acetyl-CoA acyltransferase: fadA, RY45_12065.
(17) Octanoyl-CoA => trans-Oct-2-enoyl-CoA. Reaction R03777.
(18) trans-Oct-2-enoyl-CoA <=> (S)-3-Hydroxyoctanoyl-CoA. (S)-3-Hydroxyoctanoyl-CoA <=> trans-Oct-2-enoyl-CoA + H2O (R04746, EC 4.2.1.17). Catalysed by 3-hydroxyacyl-CoA dehydrogenase / enoyl-CoA hydratase / 3-hydroxybutyryl-CoA epimerase: fadJ; 3-hydroxyacyl-CoA dehydrogenase / enoyl-CoA hydratase / 3-hydroxybutyryl-CoA epimerase / enoyl-CoA isomerase: fadB.
(19) (S)-3-Hydroxyoctanoyl-CoA <=> 3-Oxooctanoyl-CoA. (S)-3-Hydroxyoctanoyl-CoA + NAD+ <=> 3-Oxooctanoyl-CoA + NADH + H+ (R04745, EC 1.1.1.35). Catalysed by 3-hydroxyacyl-CoA dehydrogenase / enoyl-CoA hydratase / 3-hydroxybutyryl-CoA epimerase: fadJ; 3-hydroxyacyl-CoA dehydrogenase / enoyl-CoA hydratase / 3-hydroxybutyryl-CoA epimerase / enoyl-CoA isomerase: fadB.
(20) 3-Oxooctanoyl-CoA <=> Hexanoyl-CoA + Acetyl-CoA. Hexanoyl-CoA + Acetyl-CoA <=> CoA + 3-Oxooctanoyl-CoA (R04747, EC 2.3.1.16). Catalysed by acetyl-CoA acyltransferase: fadA, RY45_12065.
(21) Hexanoyl-CoA => trans-Hex-2-enoyl-CoA. Reaction R04751.
(22) trans-Hex-2-enoyl-CoA <=> (S)-Hydroxyhexanoyl-CoA. (S)-Hydroxyhexanoyl-CoA <=> trans-Hex-2-enoyl-CoA + H2O (R04749, EC 4.2.1.17). Catalysed by 3-hydroxyacyl-CoA dehydrogenase / enoyl-CoA hydratase / 3-hydroxybutyryl-CoA epimerase: fadJ; 3-hydroxyacyl-CoA dehydrogenase / enoyl-CoA hydratase / 3-hydroxybutyryl-CoA epimerase / enoyl-CoA isomerase: fadB.
(23) (S)-Hydroxyhexanoyl-CoA <=> 3-Oxohexanoyl-CoA. (S)-Hydroxyhexanoyl-CoA + NAD+ <=> 3-Oxohexanoyl-CoA + NADH + H+ (R04748, EC 1.1.1.35). Catalysed by 3-hydroxyacyl-CoA dehydrogenase / enoyl-CoA hydratase / 3-hydroxybutyryl-CoA epimerase: fadJ; 3-hydroxyacyl-CoA dehydrogenase / enoyl-CoA hydratase / 3-hydroxybutyryl-CoA epimerase / enoyl-CoA isomerase: fadB.
(24) 3-Oxohexanoyl-CoA <=> Butanoyl-CoA + Acetyl-CoA. Acetyl-CoA + Butanoyl-CoA <=> CoA + 3-Oxohexanoyl-CoA (R01177, EC 2.3.1.16, 2.3.1.9). Catalysed by acetyl-CoA C-acetyltransferase: RY45_12125; acetyl-CoA acyltransferase: fadA, RY45_12065.
(25) Butanoyl-CoA <=> Crotonoyl-CoA. Reaction R01175.
(26) Crotonoyl-CoA <=> (S)-3-Hydroxybutanoyl-CoA. (S)-3-Hydroxybutanoyl-CoA <=> Crotonoyl-CoA + H2O (R03026, EC 4.2.1.17). Catalysed by 3-hydroxyacyl-CoA dehydrogenase / enoyl-CoA hydratase / 3-hydroxybutyryl-CoA epimerase: fadJ; 3-hydroxyacyl-CoA dehydrogenase / enoyl-CoA hydratase / 3-hydroxybutyryl-CoA epimerase / enoyl-CoA isomerase: fadB.
(27) (S)-3-Hydroxybutanoyl-CoA <=> Acetoacetyl-CoA. (S)-3-Hydroxybutanoyl-CoA + NAD+ <=> Acetoacetyl-CoA + NADH + H+ (R01975, EC 1.1.1.35). Catalysed by 3-hydroxyacyl-CoA dehydrogenase / enoyl-CoA hydratase / 3-hydroxybutyryl-CoA epimerase: fadJ; 3-hydroxyacyl-CoA dehydrogenase / enoyl-CoA hydratase / 3-hydroxybutyryl-CoA epimerase / enoyl-CoA isomerase: fadB.
(28) Acetoacetyl-CoA <=> Acetyl-CoA. 2 Acetyl-CoA <=> CoA + Acetoacetyl-CoA (R00238, EC 2.3.1.16, 2.3.1.9). Catalysed by acetyl-CoA C-acetyltransferase: RY45_12125; acetyl-CoA acyltransferase: fadA, RY45_12065.

[Fatty acid biosynthesis, initiation (module M00082, complete in this genome)]
(1) Acetyl-CoA => Malonyl-CoA. ATP + Acetyl-CoA + HCO3- <=> ADP + Orthophosphate + Malonyl-CoA (R00742, EC 6.4.1.2). Catalysed by acetyl-CoA carboxylase, biotin carboxylase subunit: RY45_17260; acetyl-CoA carboxylase carboxyl transferase subunit alpha: RY45_06375; acetyl-CoA carboxylase carboxyl transferase subunit beta: RY45_14070; acetyl-CoA carboxylase biotin carboxyl carrier protein: RY45_17255.
(2) Malonyl-CoA => Malonyl-[acyl-carrier protein]. Malonyl-CoA + Acyl-carrier protein <=> CoA + Malonyl-[acyl-carrier protein] (R01626, EC 2.3.1.39). Catalysed by [acyl-carrier-protein] S-malonyltransferase: RY45_11610.
(3) From the substrate of step 1: Acetyl-CoA => Acetyl-[acyl-carrier protein]. Reaction R01624.
(4) Acetyl-[acyl-carrier protein] + Malonyl-[acyl-carrier protein] => Acetoacetyl-[acp]. Reaction R04355 (RY45_10295, RY45_17445, RY45_11595, RY45_17430), as in step 1 of module M00083.
- Alternative to steps 3-4: Acetyl-CoA + Malonyl-[acyl-carrier protein] => Acetoacetyl-[acp]. Acetyl-CoA + Malonyl-[acyl-carrier protein] <=> Acetoacetyl-[acp] + CoA + CO2 (R10707, EC 2.3.1.180). Catalysed by 3-oxoacyl-[acyl-carrier-protein] synthase III: RY45_05685, RY45_11615.

[Further reactions]
- Hexadecanoic acid => Palmitoyl-CoA. ATP + Hexadecanoic acid + CoA <=> AMP + Palmitoyl-CoA + Diphosphate (R01280, EC 6.2.1.3). Catalysed by long-chain-fatty-acid---CoA ligase: RY45_04070, RY45_10165, RY45_11825.
- Hexadecanoyl-[acp] => 3-Oxostearoyl-[acp]. Hexadecanoyl-[acp] + Malonyl-[acyl-carrier protein] <=> 3-Oxostearoyl-[acp] + Acyl-carrier protein + CO2 (R07762, EC 2.3.1.179, 2.3.1.41). Catalysed by 3-oxoacyl-[acyl-carrier-protein] synthase I: RY45_10295, RY45_17445; 3-oxoacyl-[acyl-carrier-protein] synthase II: RY45_11595, RY45_17430.
- 3-Oxostearoyl-[acp] => (3R)-3-Hydroxyoctadecanoyl-[acyl-carrier protein]. 3-Oxostearoyl-[acp] + NADPH + H+ <=> (3R)-3-Hydroxyoctadecanoyl-[acyl-carrier protein] + NADP+ (R07763, EC 1.1.1.100). Catalysed by 3-oxoacyl-[acyl-carrier protein] reductase: fabG, RY45_21675.
- (3R)-3-Hydroxyoctadecanoyl-[acyl-carrier protein] => (2E)-Octadecenoyl-[acp]. (3R)-3-Hydroxyoctadecanoyl-[acyl-carrier protein] <=> (2E)-Octadecenoyl-[acp] + H2O (R07764, EC 2.3.1.-, 4.2.1.-). Catalysed by 3-hydroxyacyl-[acyl-carrier-protein] dehydratase: RY45_06350.
- Links Stearoyl-CoA and Oleoyl-CoA. Stearoyl-CoA + 2 Ferrocytochrome b5 + Oxygen + 2 H+ <=> Oleoyl-CoA + 2 Ferricytochrome b5 + 2 H2O (R02222, EC 1.14.19.1). Catalysed by stearoyl-CoA desaturase (Delta-9 desaturase): RY45_02115.

[Modules complete in this genome]
- beta-Oxidation, acyl-CoA synthesis (M00086)
- Fatty acid biosynthesis, initiation (M00082)
- Fatty acid biosynthesis, elongation (M00083)
- beta-Oxidation (M00087)

[Related pathways]
- Citrate cycle (TCA cycle)
